One subsystem of bin_003 (David-Lee86/min-com-choc), a genome-scale metabolic model of an organism or community that the file does not name: 3 reactions and 3 genes.

- glycine + a [glycine-cleavage complex H protein] N6-[(R)-lipoyl]-L-lysine + H+ <-> a [glycine-cleavage complex H protein] N6-aminomethyldihydrolipoyl-L-lysine + CO2 in the cytosol. P-protein, encoded by bin_003_contig6_155803_158676_+.
- a [glycine-cleavage complex H protein] N6-aminomethyldihydrolipoyl-L-lysine + a tetrahydrofolate <-> a [glycine-cleavage complex H protein] N6-dihydrolipoyl-L-lysine + a 5,10-methylenetetrahydrofolate + ammonium in the cytosol. S-aminomethyldihydrolipoylprotein:(6S)-tetrahydrofolate aminomethyltransferase (ammonia-forming), encoded by bin_003_contig6_154201_155298_+.
- a [glycine-cleavage complex H protein] N6-dihydrolipoyl-L-lysine + NAD+ <-> a [glycine-cleavage complex H protein] N6-[(R)-lipoyl]-L-lysine + NADH + H+ in the cytosol. RXN-8629, encoded by bin_003_contig4_102289_103716_+.

Subsystem: glycine cleavage